Pathway: Viral life cycle - HIV-1 - Arthrobacter sp. ERGS1:01
KEGG pathway are03250
Organism: Arthrobacter sp. ERGS1:01 (Prokaryotes > Bacteria > Actinomycetota > Arthrobacter)
Genes are placed on KEGG's reference pathway by orthology. The organism may not use every step.
Class: Genetic Information Processing > Information processing in viruses

[Genes]
- AL755_21950: peptidylprolyl isomerase [K03767; EC 5.2.1.8]
